Pentose and glucuronate interconversions in Collinsella aerofaciens
Subsystem of Collinsella_aerofaciens_MODEL (pavan-kumar-s/community_modelling), a genome-scale metabolic model of Collinsella aerofaciens. It holds 6 reactions and 4 genes.
The model file names no subsystems; reactions are grouped by the subsystem or pathway that their identifiers have in BiGG, VMH, KEGG or MetaCyc, so a group may be only a fragment of its pathway.

- UTP + Glucose-1-phosphate -> PPi + UDP-glucose in the cytosol. UTP:alpha-D-glucose-1-phosphate uridylyltransferase (EC 2.7.7.9), encoded by Collinsella_aerofaciens.CDS.293.
- D-Galacturonate <-> D-Tagaturonate in the cytosol. D-Galacturonate aldose-ketose-isomerase (EC 5.3.1.12), encoded by Collinsella_aerofaciens.CDS.287.
- galacturonate <-> D-Tagaturonate in the cytosol. D-Galacturonate aldose-ketose-isomerase (EC 5.3.1.12), encoded by Collinsella_aerofaciens.CDS.287.
- NAD + D-Mannonate <-> NADH + H+ + D-Fructuronate in the cytosol. D-Mannonate:NAD+ 5-oxidoreductase (EC 1.1.1.57), encoded by Collinsella_aerofaciens.CDS.285.
- Glucuronate <-> D-Fructuronate in the cytosol. D-glucuronate aldose-ketose-isomerase (EC 5.3.1.12), encoded by Collinsella_aerofaciens.CDS.287.
- D-Mannonate -> H2O + 2-keto-3-deoxygluconate in the cytosol. D-mannonate hydro-lyase (EC 4.2.1.8), encoded by Collinsella_aerofaciens.CDS.286.

Genes: Collinsella_aerofaciens.CDS.293, Collinsella_aerofaciens.CDS.287, Collinsella_aerofaciens.CDS.285, Collinsella_aerofaciens.CDS.286